One subsystem of AGORA2 Lactobacillus brevis subsp gravesensis ATCC 27305, a genome-scale metabolic model of Lactobacillus brevis subsp gravesensis ATCC 27305, version 2.01: 17 reactions and 28 genes.
Reactions are grouped by the subsystem they have in other AGORA2 strains.

1. acetaldehyde dehydrogenase (acetylating), EC 1.2.1.10
   Acetaldehyde + CoA + NAD+ <-> Acetyl-CoA + H+ + NADH  (cytoplasm)
   Genes: 525310.3.peg.1365

2. Acetyl-CoA:carbon-dioxide ligase (ADP-forming), EC 6.4.1.2
   Acetyl-CoA + Carboxybiotin-carboxyl-carrier protein -> Holocarboxylase (biotin covalent bound to Lys residue of apoC) + Malonyl-CoA  (cytoplasm)
   Genes: 525310.3.peg.1862 and 525310.3.peg.1863

3. phosphotransacetylase, EC 2.3.1.8
   Acetyl-CoA + phosphate <-> Acetyl phosphate + CoA  (cytoplasm)
   Genes: 525310.3.peg.2500

4. acetate kinase, EC 2.7.2.1
   Acetate + ATP <-> Acetyl phosphate + ADP  (cytoplasm)
   Genes: 525310.3.peg.1404 or 525310.3.peg.2101

5. acylphosphatase (2), EC 3.6.1.7
   Acetyl phosphate + H2O -> Acetate + H+ + phosphate  (cytoplasm)
   Genes: 525310.3.peg.2391

6. acetoin dehydrogenase, EC 1.1.1.5
   (R)-Acetoin + NAD+ -> Diacetyl + H+ + NADH  (cytoplasm)
   Genes: 525310.3.peg.1131 or 525310.3.peg.315

7. alcohol dehydrogenase (glycerol), EC 1.1.1.1
   D-Glyceraldehyde + H+ + NADH <-> Glycerol + NAD+  (cytoplasm)
   Genes: 525310.3.peg.1365 or 525310.3.peg.1946 or 525310.3.peg.2395 or 525310.3.peg.2516 or 525310.3.peg.640 or 525310.3.peg.684

8. D-Lactate dehydrogenase irreversible, EC 1.1.2.4, 1.1.2.5
   2 Ferricytochrome c + D-lactate -> 2 Ferrocytochrome C + 2 H+ + Pyruvate  (cytoplasm)
   Genes: 525310.3.peg.108 or 525310.3.peg.1289 or 525310.3.peg.2117 or 525310.3.peg.2571

9. D-Lactate Dehydrogenase, EC 1.1.1.28
   D-lactate + NAD+ <-> H+ + NADH + Pyruvate  (cytoplasm)
   Genes: 525310.3.peg.108 or 525310.3.peg.1289 or 525310.3.peg.2117 or 525310.3.peg.2571

10. pyruvate oxidase, EC 1.2.2.2
   H2O + Pyruvate + Ubiquinone-8 -> Acetate + CO2 + Ubiquinol-8  (cytoplasm)
   Genes: 525310.3.peg.2271

11. pyruvate oxidase, EC 1.2.3.3
   H+ + O2 + phosphate + Pyruvate -> Acetyl phosphate + CO2 + Hydrogen peroxide  (cytoplasm)
   Genes: 525310.3.peg.1071 or 525310.3.peg.1900 or 525310.3.peg.1966 or 525310.3.peg.1977

12. Lactaldehyde Dehydrogenase, EC 1.2.1.22
   H2O + (S)-lactaldehyde + NAD+ -> 2 H+ + L-lactate + NADH  (cytoplasm)
   Genes: 525310.3.peg.1947

13. L-Lactate dehydrogenase, irreversible
   2 Ferricytochrome c + L-lactate -> 2 Ferrocytochrome C + 2 H+ + Pyruvate  (cytoplasm)
   Genes: 525310.3.peg.1168 or 525310.3.peg.2710 or 525310.3.peg.767

14. L-Lactate dehydrogenase (ubiquinone), EC 1.1.2.3
   L-lactate + Ubiquinone-8 -> Pyruvate + Ubiquinol-8  (cytoplasm)
   Genes: 525310.3.peg.1168 or 525310.3.peg.2710 or 525310.3.peg.767

15. L-Lactate dehydrogenase (menaquinone), EC 1.1.2.3
   L-lactate + Menaquinone 8 -> Menaquinol 8 + Pyruvate  (cytoplasm)
   Genes: 525310.3.peg.1168 or 525310.3.peg.2710 or 525310.3.peg.767

16. D-lactate dehydrogenase, EC 1.1.2.4
   D-lactate + Ubiquinone-8 -> Pyruvate + Ubiquinol-8  (cytoplasm)
   Genes: 525310.3.peg.108 or 525310.3.peg.1289 or 525310.3.peg.2117 or 525310.3.peg.2571

17. phosphoenolpyruvate carboxylase, reversible, EC 4.1.1.31
   H+ + Oxaloacetate + phosphate <-> CO2 + H2O + Phosphoenolpyruvate  (cytoplasm)
   Genes: 525310.3.peg.1959

Genes: 525310.3.peg.1365, 525310.3.peg.1862, 525310.3.peg.1863, 525310.3.peg.1404, 525310.3.peg.2101, 525310.3.peg.1131, 525310.3.peg.315, 525310.3.peg.2391, 525310.3.peg.1946, 525310.3.peg.2395, 525310.3.peg.2516, 525310.3.peg.640, 525310.3.peg.684, 525310.3.peg.108, 525310.3.peg.1289, 525310.3.peg.2117, 525310.3.peg.2571, 525310.3.peg.1947, 525310.3.peg.1168, 525310.3.peg.2710, 525310.3.peg.767, 525310.3.peg.2271, 525310.3.peg.1959, 525310.3.peg.2500, 525310.3.peg.1071, 525310.3.peg.1900, 525310.3.peg.1966, 525310.3.peg.1977

Subsystem: Pyruvate metabolism